Transport in an organism or community that the file does not name
Subsystem of 1101 (emmaatlls/git_repository_emma), a genome-scale metabolic model of an organism or community that the file does not name. It holds 139 reactions and 189 genes.
The model file names no subsystems; reactions are grouped by the subsystem or pathway that their identifiers have in BiGG, VMH, KEGG or MetaCyc, so a group may be only a fragment of its pathway.

1. 2 Phosphoglycolate transport inout via proton symport
   2-Phosphoglycolate [extracellular space] + H+ [extracellular space] ⇌ 2-Phosphoglycolate [cytosol] + H+ [cytosol]

2. N-Acetyl-D-glucosamine transport via PEP:Pyr PTS
   N-Acetyl-D-glucosamine [extracellular space] + Phosphoenolpyruvate [cytosol] → N-Acetyl-D-glucosamine 6-phosphate [cytosol] + Pyruvate [cytosol]
   Genes: HAOEBK_05418 or (HAOEBK_05418 and HAOEBK_05907)

3. Galactose transport via PTS
   D-Galactose [extracellular space] + Phosphoenolpyruvate [cytosol] ⇌ D-Galactose 6-phosphate [cytosol] + Pyruvate [cytosol]
   Genes: HAOEBK_05418

4. L-alanine transport via ABC system
   L-Alanine [extracellular space] + ATP [cytosol] + H2O [cytosol] → ADP [cytosol] + L-Alanine [cytosol] + H+ [cytosol] + Phosphate [cytosol]
   Genes: HAOEBK_01121 or HAOEBK_01670 or HAOEBK_05290 or (HAOEBK_00370 and HAOEBK_00371 and HAOEBK_01748 and HAOEBK_04961 and HAOEBK_04962)

5. Arbutin transport via PEPPyr PTS
   Arbutin [extracellular space] + Phosphoenolpyruvate [cytosol] → Arbutin 6-phosphate [cytosol] + Pyruvate [cytosol]
   Genes: HAOEBK_05418 or (HAOEBK_05418 and HAOEBK_05907)

6. L-arabinose transport via ABC system, EC 3.6.3.17
   L-Arabinose [extracellular space] + ATP [cytosol] + H2O [cytosol] → ADP [cytosol] + L-Arabinose [cytosol] + H+ [cytosol] + Phosphate [cytosol]
   Genes: HAOEBK_04917 or (HAOEBK_00320 and HAOEBK_00321 and HAOEBK_04917)

7. L-arabinose transport via proton symport
   L-Arabinose [extracellular space] + H+ [extracellular space] → L-Arabinose [cytosol] + H+ [cytosol]
   Genes: HAOEBK_00321 or HAOEBK_03951

8. L-ascorbate transport via PEP:Pyr PTS
   L-Ascorbate [extracellular space] + Phosphoenolpyruvate [cytosol] → L-ascorbate-6-phosphate [cytosol] + Pyruvate [cytosol]
   Genes: HAOEBK_05418

9. Arsenite transport via diffusion (extracellular to cytoplasm)
   Arsenite [cytosol] ⇌ Arsenite [extracellular space]
   Genes: HAOEBK_06111

10. Arsenate transporter
   Arsenate [cytosol] → Arsenate [extracellular space]
   Genes: HAOEBK_06111

11. L-aspartate transport via ABC system, EC 3.6.3.21
   L-Aspartate [extracellular space] + ATP [cytosol] + H2O [cytosol] → ADP [cytosol] + L-Aspartate [cytosol] + H+ [cytosol] + Phosphate [cytosol]
   Genes: HAOEBK_01121 or HAOEBK_01670 or HAOEBK_05290 or (HAOEBK_01121 and HAOEBK_02062) or (HAOEBK_01121 and HAOEBK_05710)

12. Biotin ABC transporter
   ATP [cytosol] + Biotin [extracellular space] + H2O [cytosol] → ADP [cytosol] + Biotin [cytosol] + H+ [cytosol] + Phosphate [cytosol]
   Genes: HAOEBK_02885

13. Butanesulfonate transport via ABC system
   ATP [cytosol] + Butanesulfonate [extracellular space] + H2O [cytosol] → ADP [cytosol] + Butanesulfonate [cytosol] + H+ [cytosol] + Phosphate [cytosol]
   Genes: HAOEBK_01685 and HAOEBK_04935

14. Calcium transport inout via proton antiporter
   Calcium [cytosol] + H+ [extracellular space] → Calcium [extracellular space] + H+ [cytosol]
   Genes: HAOEBK_04686

15. Cytochrome c peroxidase
   2 Ferrocytochrome c C42H53FeN8O6S2 [cytosol] + Hydrogen peroxide [periplasm] → 2 Ferricytochrome c C42H52FeN8O6S2 [cytosol] + 2 H2O [periplasm]
   Genes: HAOEBK_06180

16. Choline transport via ABC system
   ATP [cytosol] + Choline [extracellular space] + H2O [cytosol] → ADP [cytosol] + Choline [cytosol] + H+ [cytosol] + Phosphate [cytosol]
   Genes: HAOEBK_00968

17. Choline sulfate transport in via ABC system
   ATP [cytosol] + Choline sulfate [extracellular space] + H2O [cytosol] → ADP [cytosol] + Choline sulfate [cytosol] + H+ [cytosol] + Phosphate [cytosol]
   Genes: HAOEBK_00968

18. Cobalt transport via ABC system
   ATP [cytosol] + Co2+ [extracellular space] + H2O [cytosol] → ADP [cytosol] + Co2+ [cytosol] + H+ [cytosol] + Phosphate [cytosol]
   Genes: HAOEBK_00703 or HAOEBK_04143 or HAOEBK_04499 or (HAOEBK_02886 and HAOEBK_02887)

19. L-carnitine transport via ABC system
   ATP [cytosol] + L-Carnitine [extracellular space] + H2O [cytosol] → ADP [cytosol] + L-Carnitine [cytosol] + H+ [cytosol] + Phosphate [cytosol]
   Genes: HAOEBK_00968

20. Crotonobetaine transport in via ABC system
   ATP [cytosol] + Crotonobetaine [extracellular space] + H2O [cytosol] → ADP [cytosol] + Crotonobetaine [cytosol] + H+ [cytosol] + Phosphate [cytosol]
   Genes: HAOEBK_00968

21. L-cysteine transport via ABC system, EC 3.6.3.21
   ATP [cytosol] + L-Cysteine [extracellular space] + H2O [cytosol] → ADP [cytosol] + L-Cysteine [cytosol] + H+ [cytosol] + Phosphate [cytosol]
   Genes: HAOEBK_01121 or HAOEBK_01670 or HAOEBK_05290 or (HAOEBK_05288 and HAOEBK_05289 and HAOEBK_05290)

22. Major Facilitator(MFS) TCDB:2.A.1.14.6
   Chloride [extracellular space] ⇌ Chloride [cytosol]
   Genes: HAOEBK_05346

23. D-alanine transport via proton symport
   D-Alanine [extracellular space] + H+ [extracellular space] → D-Alanine [cytosol] + H+ [cytosol]
   Genes: HAOEBK_00217

24. Dextrin transport in via proton symport
   Dextrin [extracellular space] + H+ [extracellular space] → Dextrin [cytosol] + H+ [cytosol]

25. Dipeptide transport via ABC system  ala asp
   Ala L asp L [extracellular space] + ATP [cytosol] + H2O [cytosol] → ADP [cytosol] + Ala L asp L [cytosol] + H+ [cytosol] + Phosphate [cytosol]
   Genes: HAOEBK_00198 and HAOEBK_00703 and HAOEBK_00704 and HAOEBK_01385

26. Dipeptide transport via ABC system  gly glu
   ATP [cytosol] + Gly glu L [extracellular space] + H2O [cytosol] → ADP [cytosol] + Gly glu L [cytosol] + H+ [cytosol] + Phosphate [cytosol]
   Genes: HAOEBK_00198 and HAOEBK_00703 and HAOEBK_00704 and HAOEBK_01385

27. Dipeptide transport via ABC system  met ala
   ATP [cytosol] + H2O [cytosol] + Met L ala L C8H16N2O3S [extracellular space] → ADP [cytosol] + H+ [cytosol] + Met L ala L C8H16N2O3S [cytosol] + Phosphate [cytosol]
   Genes: HAOEBK_00198 and HAOEBK_00703 and HAOEBK_00704 and HAOEBK_01385

28. Dipeptide transport via ABC system  gly asp
   ATP [cytosol] + Gly asp L [extracellular space] + H2O [cytosol] → ADP [cytosol] + Gly asp L [cytosol] + H+ [cytosol] + Phosphate [cytosol]
   Genes: HAOEBK_00198 and HAOEBK_00703 and HAOEBK_00704 and HAOEBK_01385

29. Dipeptide transport via ABC system  gly pro L
   ATP [cytosol] + Gly pro L C7H12N2O3 [extracellular space] + H2O [cytosol] → ADP [cytosol] + Gly pro L C7H12N2O3 [cytosol] + H+ [cytosol] + Phosphate [cytosol]
   Genes: HAOEBK_00198 and HAOEBK_00703 and HAOEBK_00704 and HAOEBK_01385

30. Dipeptide transport via ABC system  cgly
   ATP [cytosol] + Cys Gly [extracellular space] + H2O [cytosol] → ADP [cytosol] + Cys Gly [cytosol] + H+ [cytosol] + Phosphate [cytosol]
   Genes: HAOEBK_00198 and HAOEBK_00703 and HAOEBK_00704 and HAOEBK_01385

31. Dipeptide transport via ABC system  ala glu
   Ala L glu L [extracellular space] + ATP [cytosol] + H2O [cytosol] → ADP [cytosol] + Ala L glu L [cytosol] + H+ [cytosol] + Phosphate [cytosol]
   Genes: HAOEBK_00198 and HAOEBK_00703 and HAOEBK_00704 and HAOEBK_01385

32. Dipeptide transport via ABC system  gly asn
   ATP [cytosol] + Gly asn L [extracellular space] + H2O [cytosol] → ADP [cytosol] + Gly asn L [cytosol] + H+ [cytosol] + Phosphate [cytosol]
   Genes: HAOEBK_00198 and HAOEBK_00703 and HAOEBK_00704 and HAOEBK_01385

33. Ethanolamine transport inout via proton symport
   Ethanolamine [extracellular space] + H+ [extracellular space] → Ethanolamine [cytosol] + H+ [cytosol]
   Genes: HAOEBK_01825

34. Ethanesulfonate transport via ABC system
   ATP [cytosol] + Ethanesulfonate [extracellular space] + H2O [cytosol] → ADP [cytosol] + Ethanesulfonate [cytosol] + H+ [cytosol] + Phosphate [cytosol]
   Genes: HAOEBK_01685 and HAOEBK_04935

35. Iron (II) transport via ABC system
   ATP [cytosol] + Fe2+ [extracellular space] + H2O [cytosol] → ADP [cytosol] + Fe2+ [cytosol] + H+ [cytosol] + Phosphate [cytosol]
   Genes: HAOEBK_00425 or (HAOEBK_00423 and HAOEBK_06041)

36. Iron (III) transport via ABC system, EC 3.6.3.30
   ATP [cytosol] + Iron (Fe3+) [extracellular space] + H2O [cytosol] → ADP [cytosol] + Iron (Fe3+) [cytosol] + H+ [cytosol] + Phosphate [cytosol]
   Genes: HAOEBK_00451 or HAOEBK_01329 or HAOEBK_02977 or HAOEBK_02978 or HAOEBK_02979 or HAOEBK_06041 or (HAOEBK_00451 and HAOEBK_02977) or (HAOEBK_00451 and HAOEBK_02979) or (HAOEBK_00451 and HAOEBK_06041) or (HAOEBK_02977 and HAOEBK_02978) or (HAOEBK_02977 and HAOEBK_02979) or (HAOEBK_02978 and HAOEBK_02979) or (HAOEBK_02978 and HAOEBK_06041) or (HAOEBK_02979 and HAOEBK_06041) or (HAOEBK_00451 and HAOEBK_02977 and HAOEBK_02979) or (HAOEBK_00451 and HAOEBK_02979 and HAOEBK_06041) or (HAOEBK_02977 and HAOEBK_02978 and HAOEBK_02979) or (HAOEBK_02978 and HAOEBK_02979 and HAOEBK_06041)

37. Iron  III  dicitrate transport via ABC system
   ATP [cytosol] + 2 Citrate [extracellular space] + Iron (Fe3+) [extracellular space] + H2O [cytosol] → ADP [cytosol] + 2 Citrate [cytosol] + Iron (Fe3+) [cytosol] + H+ [cytosol] + Phosphate [cytosol]
   Genes: HAOEBK_00451 or (HAOEBK_00167 and HAOEBK_00423)

38. Folate transport via proton simport
   Folate [extracellular space] + H+ [extracellular space] → Folate [cytosol] + H+ [cytosol]

39. D-fructose transport via PEP:Pyr PTS
   D-Fructose [extracellular space] + Phosphoenolpyruvate [cytosol] → D-Fructose 1-phosphate [cytosol] + Pyruvate [cytosol]
   Genes: HAOEBK_05908 or (HAOEBK_02241 and HAOEBK_05418) or (HAOEBK_05418 and HAOEBK_05907) or (HAOEBK_02241 and HAOEBK_05418 and HAOEBK_05907)

40. Fumarate reversible transport via symport
   Fumarate [extracellular space] + H+ [extracellular space] → Fumarate [cytosol] + H+ [cytosol]
   Genes: HAOEBK_01152

41. D-galactonate transport via proton symport, reversible
   D-Galactonate [extracellular space] + H+ [extracellular space] → D-Galactonate [cytosol] + H+ [cytosol]
   Genes: HAOEBK_01013

42. Galactomannan transport via ABC system
   ATP [cytosol] + Galactomannan(n=4 repeat units mannose, alpha-1,4 man) [extracellular space] + H2O [cytosol] → ADP [cytosol] + Galactomannan(n=4 repeat units mannose, alpha-1,4 man) [cytosol] + H+ [cytosol] + Phosphate [cytosol]
   Genes: HAOEBK_00197 and HAOEBK_00607 and HAOEBK_01021

43. Galactomannan transport via ABC system
   ATP [cytosol] + Galactomannan(n=6 repeat units mannose, alpha-1,4 man) [extracellular space] + H2O [cytosol] → ADP [cytosol] + Galactomannan(n=6 repeat units mannose, alpha-1,4 man) [cytosol] + H+ [cytosol] + Phosphate [cytosol]
   Genes: HAOEBK_00197 and HAOEBK_00607 and HAOEBK_01021

44. Galactitol transport via PEP:Pyr PTS
   Galactitol [extracellular space] + Phosphoenolpyruvate [cytosol] → Galactitol 1-phosphate [cytosol] + Pyruvate [cytosol]
   Genes: HAOEBK_05418 or (HAOEBK_05418 and HAOEBK_05907)

45. D galactose transport in via proton symport
   D-Galactose [extracellular space] + H+ [extracellular space] → D-Galactose [cytosol] + H+ [cytosol]
   Genes: HAOEBK_03951

46. D-glucosamine transport via PEP:Pyr PTS
   D-Glucosamine [extracellular space] + Phosphoenolpyruvate [cytosol] → D-Glucosamine 6-phosphate [cytosol] + Pyruvate [cytosol]
   Genes: HAOEBK_05418 or (HAOEBK_05418 and HAOEBK_05907)

47. Glucomannan transport via ABC system
   ATP [cytosol] + Glucomannan (n=4 repeat units, glc beta-1,4 man) [extracellular space] + H2O [cytosol] → ADP [cytosol] + Glucomannan (n=4 repeat units, glc beta-1,4 man) [cytosol] + H+ [cytosol] + Phosphate [cytosol]
   Genes: HAOEBK_00197 and HAOEBK_00607 and HAOEBK_01021

48. Glucomannan transport via ABC system
   ATP [cytosol] + Glucomannan (n=6 repeat units, glc beta-1,4 man) [extracellular space] + H2O [cytosol] → ADP [cytosol] + Glucomannan (n=6 repeat units, glc beta-1,4 man) [cytosol] + H+ [cytosol] + Phosphate [cytosol]
   Genes: HAOEBK_00197 and HAOEBK_00607 and HAOEBK_01021

49. D-gluconate transport via proton symport, reversible
   D-Gluconate [extracellular space] + H+ [extracellular space] → D-Gluconate [cytosol] + H+ [cytosol]
   Genes: HAOEBK_00297

50. D-glucose transport via ABC system, EC 3.6.3.17
   ATP [cytosol] + D-Glucose [extracellular space] + H2O [cytosol] → ADP [cytosol] + D-Glucose [cytosol] + H+ [cytosol] + Phosphate [cytosol]
   Genes: (HAOEBK_00321 and HAOEBK_04430) or (HAOEBK_00318 and HAOEBK_00321 and HAOEBK_01661) or (HAOEBK_01003 and HAOEBK_01004 and HAOEBK_01090 and HAOEBK_05467)

51. D-glucose transport via PEP:Pyr PTS
   D-Glucose [extracellular space] + Phosphoenolpyruvate [cytosol] → D-Glucose 6-phosphate [cytosol] + Pyruvate [cytosol]
   Genes: HAOEBK_05418 or (HAOEBK_05418 and HAOEBK_05907)

52. L-glutamine transport via ABC system, EC 3.6.3.21
   ATP [cytosol] + L-Glutamine [extracellular space] + H2O [cytosol] → ADP [cytosol] + L-Glutamine [cytosol] + H+ [cytosol] + Phosphate [cytosol]
   Genes: HAOEBK_01121 or HAOEBK_01670 or HAOEBK_05290 or HAOEBK_05523 or (HAOEBK_05710 and HAOEBK_05995) or (HAOEBK_00867 and HAOEBK_00968 and HAOEBK_01429) or (HAOEBK_05288 and HAOEBK_05289 and HAOEBK_05290)

53. L-glutamate transport via ABC system, EC 3.6.3.21
   ATP [cytosol] + L-Glutamate [extracellular space] + H2O [cytosol] → ADP [cytosol] + L-Glutamate [cytosol] + H+ [cytosol] + Phosphate [cytosol]
   Genes: HAOEBK_01121 or HAOEBK_01670 or HAOEBK_05290 or (HAOEBK_01121 and HAOEBK_01670) or (HAOEBK_01121 and HAOEBK_02062) or (HAOEBK_01121 and HAOEBK_05710)

54. Glycine betaine transport via ABC system
   ATP [cytosol] + Glycine betaine [extracellular space] + H2O [cytosol] → ADP [cytosol] + Glycine betaine [cytosol] + H+ [cytosol] + Phosphate [cytosol]
   Genes: HAOEBK_00968 or (HAOEBK_01766 and HAOEBK_01775) or (HAOEBK_01766 and HAOEBK_04261) or (HAOEBK_00095 and HAOEBK_01766 and HAOEBK_01767)

55. Glycine betaine transport via proton symport, reversible
   Glycine betaine [extracellular space] + H+ [extracellular space] → Glycine betaine [cytosol] + H+ [cytosol]
   Genes: HAOEBK_00494

56. Sn-Glycerol 3-phosphate transport via ABC system, EC 3.6.3.20
   ATP [cytosol] + Glycerol 3-phosphate [extracellular space] + H2O [cytosol] → ADP [cytosol] + Glycerol 3-phosphate [cytosol] + H+ [cytosol] + Phosphate [cytosol]
   Genes: (HAOEBK_01211 and HAOEBK_01662) or (HAOEBK_01401 and HAOEBK_04430 and HAOEBK_06222)

57. Glycine transport via ABC system
   ATP [cytosol] + Glycine [periplasm] + H2O [cytosol] → ADP [cytosol] + Glycine [cytosol] + H+ [cytosol] + Phosphate [cytosol]
   Genes: (HAOEBK_00268 and HAOEBK_00269 and HAOEBK_00509) or (HAOEBK_03855 and HAOEBK_03856 and HAOEBK_03857 and HAOEBK_03858)

58. Glutathione transport
   ATP [cytosol] + Reduced glutathione [extracellular space] + H2O [cytosol] → ADP [cytosol] + Reduced glutathione [cytosol] + H+ [cytosol] + Phosphate [cytosol]
   Genes: HAOEBK_01383 or HAOEBK_01467 or (HAOEBK_00445 and HAOEBK_01383) or (HAOEBK_01121 and HAOEBK_05289) or (HAOEBK_01383 and HAOEBK_04806) or (HAOEBK_05289 and HAOEBK_05290)

59. H2s transport (diffusion)
   Hydrogen sulfide [cytosol] ⇌ Hydrogen sulfide [extracellular space]
   Genes: none (spontaneous)

60. Bicarbonate transport via ABC
   ATP [cytosol] + H2O [cytosol] + Bicarbonate [extracellular space] → ADP [cytosol] + H+ [cytosol] + Bicarbonate [cytosol] + Phosphate [cytosol]
   Genes: HAOEBK_00535

61. Hexadecanoate transport via proton symport
   H+ [periplasm] + Hexadecanoate (n-C16:0) [periplasm] → H+ [cytosol] + Hexadecanoate (n-C16:0) [cytosol]
   Genes: HAOEBK_04038

62. Heme transport via ABC system, EC 3.6.3.41
   ATP [cytosol] + H2O [cytosol] + Protoheme [extracellular space] → ADP [cytosol] + H+ [cytosol] + Protoheme [cytosol] + Phosphate [cytosol]
   Genes: HAOEBK_05732

63. Hexanesulfonate transport via ABC system
   ATP [cytosol] + H2O [cytosol] + Hexanesulfonate [extracellular space] → ADP [cytosol] + H+ [cytosol] + Hexanesulfonate [cytosol] + Phosphate [cytosol]
   Genes: HAOEBK_01685 and HAOEBK_04935

64. L-histidine transport via ABC system, EC 3.6.3.21
   ATP [cytosol] + H2O [cytosol] + L-Histidine [extracellular space] → ADP [cytosol] + H+ [cytosol] + L-Histidine [cytosol] + Phosphate [cytosol]
   Genes: HAOEBK_01121 or HAOEBK_01670 or HAOEBK_02401 or HAOEBK_02402 or HAOEBK_02403 or HAOEBK_05290

65. Hydroxymethl pyrimidine phosphate ABC transport
   4-Amino-5-hydroxymethyl-2-methylpyrimidine [extracellular space] + ATP [cytosol] + H2O [cytosol] → 4-Amino-5-hydroxymethyl-2-methylpyrimidine [cytosol] + ADP [cytosol] + H+ [cytosol] + Phosphate [cytosol]
   Genes: HAOEBK_02886

66. Ydroxyphenylacetate transport in via proton symporter
   4-Hydroxyphenylacetate [extracellular space] + H+ [extracellular space] → 4-Hydroxyphenylacetate [cytosol] + H+ [cytosol]

67. L-isoleucine transport via ABC system
   ATP [cytosol] + H2O [cytosol] + L-Isoleucine [extracellular space] → ADP [cytosol] + H+ [cytosol] + L-Isoleucine [cytosol] + Phosphate [cytosol]
   Genes: HAOEBK_01121 or HAOEBK_01670 or HAOEBK_05290 or (HAOEBK_00370 and HAOEBK_00371 and HAOEBK_01748 and HAOEBK_04961 and HAOEBK_04962)

68. Inositol transport in via ABC transport
   ATP [cytosol] + H2O [cytosol] + Myo-Inositol [extracellular space] → ADP [cytosol] + H+ [cytosol] + Myo-Inositol [cytosol] + Phosphate [cytosol]
   Genes: HAOEBK_01090

69. Isethionate transport via ABC system
   ATP [cytosol] + H2O [cytosol] + Isethionate [extracellular space] → ADP [cytosol] + H+ [cytosol] + Isethionate [cytosol] + Phosphate [cytosol]
   Genes: HAOEBK_01685 and HAOEBK_04935

70. Potassium ABC transporter, EC 3.6.3.10, 3.6.3.12
   ATP [cytosol] + H2O [cytosol] + Potassium [extracellular space] → ADP [cytosol] + H+ [cytosol] + Potassium [cytosol] + Phosphate [cytosol]
   Genes: HAOEBK_01855 and HAOEBK_01856 and HAOEBK_01858

71. Lactose transport via ABC system (import)
   ATP [cytosol] + H2O [cytosol] + Lactose [extracellular space] → ADP [cytosol] + H+ [cytosol] + Lactose [cytosol] + Phosphate [cytosol]
   Genes: (HAOEBK_00321 and HAOEBK_04430) or (HAOEBK_00710 and HAOEBK_00712 and HAOEBK_00713)

72. Cysteate transport via ABC system
   L-Cysteate [extracellular space] + ATP [cytosol] + H2O [cytosol] → L-Cysteate [cytosol] + ADP [cytosol] + H+ [cytosol] + Phosphate [cytosol]
   Genes: HAOEBK_01685 and HAOEBK_04935

73. L-leucine transport via ABC system
   ATP [cytosol] + H2O [cytosol] + L-Leucine [extracellular space] → ADP [cytosol] + H+ [cytosol] + L-Leucine [cytosol] + Phosphate [cytosol]
   Genes: HAOEBK_01121 or HAOEBK_01670 or HAOEBK_05290 or (HAOEBK_00370 and HAOEBK_00371 and HAOEBK_01748 and HAOEBK_04961 and HAOEBK_04962)

74. L leucine reversible transport via proton symport
   H+ [extracellular space] + L-Leucine [extracellular space] → H+ [cytosol] + L-Leucine [cytosol]
   Genes: HAOEBK_00687

75. L lysine transport out via proton antiport reversible
   H+ [extracellular space] + L-Lysine [cytosol] → H+ [cytosol] + L-Lysine [extracellular space]
   Genes: HAOEBK_00752 or HAOEBK_02219

76. MALTHPabc
   ATP [cytosol] + H2O [cytosol] + Maltoheptaose [extracellular space] → ADP [cytosol] + H+ [cytosol] + Maltoheptaose [cytosol] + Phosphate [cytosol]
   Genes: HAOEBK_01003 and HAOEBK_01004 and HAOEBK_01090

77. Maltohexaose transport via ABC system
   ATP [cytosol] + H2O [cytosol] + Maltohexaose [extracellular space] → ADP [cytosol] + H+ [cytosol] + Maltohexaose [cytosol] + Phosphate [cytosol]
   Genes: HAOEBK_00058 and HAOEBK_00100 and HAOEBK_01211

78. Maltotriose transport via ABC system, EC 3.6.3
   ATP [cytosol] + H2O [cytosol] + Maltotriose [extracellular space] → ADP [cytosol] + H+ [cytosol] + Maltotriose [cytosol] + Phosphate [cytosol]
   Genes: HAOEBK_06223 or (HAOEBK_00058 and HAOEBK_00100 and HAOEBK_01211)

79. Maltose transport via ABC system, EC 3.6.3.19
   ATP [cytosol] + H2O [cytosol] + Maltose [extracellular space] → ADP [cytosol] + H+ [cytosol] + Maltose [cytosol] + Phosphate [cytosol]
   Genes: HAOEBK_00058 or HAOEBK_00280 or HAOEBK_00998 or HAOEBK_06223 or (HAOEBK_00100 and HAOEBK_01211) or (HAOEBK_00321 and HAOEBK_04430) or (HAOEBK_04430 and HAOEBK_05400) or (HAOEBK_00318 and HAOEBK_00321 and HAOEBK_01661) or (HAOEBK_01003 and HAOEBK_01004 and HAOEBK_01090 and HAOEBK_05467)

80. Maltose transport via PEP:Pyr PTS
   Maltose [extracellular space] + Phosphoenolpyruvate [cytosol] → Maltose 6'-phosphate [cytosol] + Pyruvate [cytosol]
   Genes: HAOEBK_05418 or (HAOEBK_05418 and HAOEBK_05907)

81. Mannotetraose transport via ABC transporter
   ATP [cytosol] + H2O [cytosol] + Mannotetraose [extracellular space] → ADP [cytosol] + H+ [cytosol] + Mannotetraose [cytosol] + Phosphate [cytosol]

82. D-mannose transport via PEP:Pyr PTS
   D-Mannose [extracellular space] + Phosphoenolpyruvate [cytosol] → D-Mannose 6-phosphate [cytosol] + Pyruvate [cytosol]
   Genes: HAOEBK_02241 or HAOEBK_05418 or HAOEBK_05908 or (HAOEBK_05418 and HAOEBK_05907)

83. D-methionine transport via ABC system
   ATP [cytosol] + H2O [cytosol] + D-Methionine [extracellular space] → ADP [cytosol] + H+ [cytosol] + D-Methionine [cytosol] + Phosphate [cytosol]
   Genes: HAOEBK_01199 or HAOEBK_05290 or HAOEBK_05523

84. L methionine R oxide transport via ABC system
   ATP [cytosol] + H2O [cytosol] + L methionine R oxide [extracellular space] → ADP [cytosol] + H+ [cytosol] + L methionine R oxide [cytosol] + Phosphate [cytosol]
   Genes: HAOEBK_01199 or HAOEBK_05290

85. L methionine S oxide transport via ABC system
   ATP [cytosol] + H2O [cytosol] + L Methionine S oxide [extracellular space] → ADP [cytosol] + H+ [cytosol] + L Methionine S oxide [cytosol] + Phosphate [cytosol]
   Genes: HAOEBK_01199 or HAOEBK_05290

86. L-methionine transport via ABC system
   ATP [cytosol] + H2O [cytosol] + L-Methionine [extracellular space] → ADP [cytosol] + H+ [cytosol] + L-Methionine [cytosol] + Phosphate [cytosol]
   Genes: HAOEBK_01121 or HAOEBK_01198 or HAOEBK_01199 or HAOEBK_01670 or HAOEBK_05290

87. Magnesium transport in/out via permease (no H+)
   Magnesium [cytosol] ⇌ Magnesium [extracellular space]
   Genes: HAOEBK_02983

88. Mannitol transport via PEP:Pyr PTS
   D-Mannitol [extracellular space] + Phosphoenolpyruvate [cytosol] → D-Mannitol 1-phosphate [cytosol] + Pyruvate [cytosol]
   Genes: HAOEBK_05418 or (HAOEBK_05418 and HAOEBK_05907)

89. Manganese transport via ABC system, EC 3.6.3.35
   ATP [cytosol] + H2O [cytosol] + Manganese [extracellular space] → ADP [cytosol] + H+ [cytosol] + Manganese [cytosol] + Phosphate [cytosol]
   Genes: HAOEBK_03800

90. Manganese transport in via proton symport
   H+ [extracellular space] + Manganese [extracellular space] → H+ [cytosol] + Manganese [cytosol]
   Genes: HAOEBK_00640

91. Molybdate transport via ABC system, EC 3.6.3.29
   ATP [cytosol] + H2O [cytosol] + Molybdate [extracellular space] → ADP [cytosol] + H+ [cytosol] + Molybdate [cytosol] + Phosphate [cytosol]
   Genes: HAOEBK_00968 or HAOEBK_02726 or HAOEBK_02976 or (HAOEBK_02976 and HAOEBK_02980)

92. Methanesulfonate transport via ABC system
   ATP [cytosol] + H2O [cytosol] + Methanesulfonate [extracellular space] → ADP [cytosol] + H+ [cytosol] + Methanesulfonate [cytosol] + Phosphate [cytosol]
   Genes: HAOEBK_01685 and HAOEBK_04935

93. Sodium proton antiporter (H:NA is 2)
   2 H+ [extracellular space] + Sodium [cytosol] → 2 H+ [cytosol] + Sodium [extracellular space]
   Genes: HAOEBK_03089 or (HAOEBK_03088 and HAOEBK_03090)

94. Nickel transport via ABC system, EC 3.6.3.24
   ATP [cytosol] + H2O [cytosol] + Nickel [extracellular space] → ADP [cytosol] + H+ [cytosol] + Nickel [cytosol] + Phosphate [cytosol]
   Genes: HAOEBK_00445 or HAOEBK_00703 or (HAOEBK_00199 and HAOEBK_00447 and HAOEBK_00703)

95. Nitrate transport in via proton symport
   H+ [extracellular space] + Nitrate [extracellular space] → H+ [cytosol] + Nitrate [cytosol]
   Genes: HAOEBK_05651

96. Phosphate transport via ABC system, EC 3.6.3.27
   ATP [cytosol] + H2O [cytosol] + Phosphate [extracellular space] → ADP [cytosol] + H+ [cytosol] + 2 Phosphate [cytosol]
   Genes: HAOEBK_02337 or (HAOEBK_02334 and HAOEBK_02335 and HAOEBK_02336 and HAOEBK_02337)

97. Ppdima translocase
   Phenol phthiocerol dimycocerosate (Mtb) [cytosol] → Phenol phthiocerol dimycocerosate (Mtb) [extracellular space]
   Genes: HAOEBK_01842

98. Diphosphate transport in via ABC system
   ATP [cytosol] + H2O [cytosol] + Diphosphate [extracellular space] → ADP [cytosol] + H+ [cytosol] + Phosphate [cytosol] + Diphosphate [cytosol]
   Genes: HAOEBK_02337

99. Tripeptide Opp3 transport
   ATP [cytosol] + H2O [cytosol] + Proline-histidine-glutamine tripeptide [extracellular space] → ADP [cytosol] + H+ [cytosol] + Phosphate [cytosol] + Proline-histidine-glutamine tripeptide [cytosol]
   Genes: HAOEBK_00607 and HAOEBK_01496

100. L-proline transport via ABC system
   ATP [cytosol] + H2O [cytosol] + L-Proline [extracellular space] → ADP [cytosol] + H+ [cytosol] + Phosphate [cytosol] + L-Proline [cytosol]
   Genes: HAOEBK_01121 or HAOEBK_01670 or HAOEBK_05290 or (HAOEBK_01766 and HAOEBK_04261) or (HAOEBK_00095 and HAOEBK_01766 and HAOEBK_01767)

101. Putrescine transport via ABC system, EC 3.6.3.31
   ATP [cytosol] + H2O [cytosol] + Putrescine [extracellular space] → ADP [cytosol] + H+ [cytosol] + Phosphate [cytosol] + Putrescine [cytosol]
   Genes: HAOEBK_00188 or HAOEBK_02600 or HAOEBK_04522 or HAOEBK_04557 or HAOEBK_05970 or (HAOEBK_00994 and HAOEBK_01621) or (HAOEBK_00076 and HAOEBK_00077 and HAOEBK_00993) or (HAOEBK_00078 and HAOEBK_01786 and HAOEBK_04520) or (HAOEBK_00994 and HAOEBK_00996 and HAOEBK_01786) or (HAOEBK_00076 and HAOEBK_00078 and HAOEBK_01786 and HAOEBK_02661)

102. Agmatine/putrescine antiporter (periplasm)
   Agmatine [periplasm] + Putrescine [cytosol] ⇌ Agmatine [cytosol] + Putrescine [periplasm]

103. Raffinose transport in via proton symport
   H+ [extracellular space] + Raffinose [extracellular space] → H+ [cytosol] + Raffinose [cytosol]

104. L-rhamnose transport (ATP-dependent)
   ATP [cytosol] + H2O [cytosol] + L-Rhamnose [extracellular space] → ADP [cytosol] + H+ [cytosol] + Phosphate [cytosol] + L-Rhamnose [cytosol]
   Genes: HAOEBK_00197 and HAOEBK_00607 and HAOEBK_01584 and HAOEBK_01585 and HAOEBK_01586

105. Tripeptide transport
   ATP [cytosol] + H2O [cytosol] + Serine-glutamine-glycine tripeptide [extracellular space] → ADP [cytosol] + H+ [cytosol] + Phosphate [cytosol] + Serine-glutamine-glycine tripeptide [cytosol]
   Genes: HAOEBK_00607 and HAOEBK_01496

106. L-serine transport via ABC system (periplasm)
   ATP [cytosol] + H2O [cytosol] + L-Serine [periplasm] → ADP [cytosol] + H+ [cytosol] + Phosphate [cytosol] + L-Serine [cytosol]
   Genes: HAOEBK_00268 and HAOEBK_00269 and HAOEBK_00509

107. SKMt2
   H+ [extracellular space] + Shikimate [extracellular space] → H+ [cytosol] + Shikimate [cytosol]
   Genes: HAOEBK_04465

108. Siderophore Mediated Iron Acquisition: Staphyloferrin B transport via ABC
   ATP [cytosol] + H2O [cytosol] + Iron bound extracellular staphyloferrin A [extracellular space] → ADP [cytosol] + Fe2+ [cytosol] + H+ [cytosol] + Phosphate [cytosol] + Staphyloferrin A [cytosol]
   Genes: HAOEBK_00425

109. STFRNAt
   Staphyloferrin A [cytosol] → Staphyloferrin A [extracellular space]
   Genes: HAOEBK_00854

110. Sulfate transport in via proton symport
   H+ [extracellular space] + Sulfate [extracellular space] → H+ [cytosol] + Sulfate [cytosol]
   Genes: HAOEBK_01769 or HAOEBK_05638

111. Spermidine transport via ABC system, EC 3.6.3.31
   ATP [cytosol] + H2O [cytosol] + Spermidine [extracellular space] → ADP [cytosol] + H+ [cytosol] + Phosphate [cytosol] + Spermidine [cytosol]
   Genes: HAOEBK_01786 or (HAOEBK_00994 and HAOEBK_01621) or (HAOEBK_00076 and HAOEBK_00077 and HAOEBK_00993) or (HAOEBK_00078 and HAOEBK_01786 and HAOEBK_04520) or (HAOEBK_00076 and HAOEBK_00078 and HAOEBK_01786 and HAOEBK_02661)

112. Sucrose ABC transporter (periplasm)
   ATP [cytosol] + H2O [cytosol] + Sucrose [periplasm] → ADP [cytosol] + H+ [cytosol] + Phosphate [cytosol] + Sucrose [cytosol]
   Genes: HAOEBK_00099 and HAOEBK_02577 and HAOEBK_02578 and HAOEBK_02579

113. Sucrose transport via PEP:Pyr PTS
   Phosphoenolpyruvate [cytosol] + Sucrose [extracellular space] → Pyruvate [cytosol] + Sucrose 6-phosphate [cytosol]
   Genes: HAOEBK_05418 or (HAOEBK_05418 and HAOEBK_05907)

114. Sulfoacetate transport via ABC system
   ATP [cytosol] + H2O [cytosol] + Sulfoacetate [extracellular space] → ADP [cytosol] + H+ [cytosol] + Phosphate [cytosol] + Sulfoacetate [cytosol]
   Genes: HAOEBK_01685 and HAOEBK_04935

115. Sulfate transport via ABC system, EC 3.6.3.25
   ATP [cytosol] + H2O [cytosol] + Sulfate [extracellular space] → ADP [cytosol] + H+ [cytosol] + Phosphate [cytosol] + Sulfate [cytosol]
   Genes: HAOEBK_01329 or HAOEBK_02976 or HAOEBK_04580 or (HAOEBK_02976 and HAOEBK_02980) or (HAOEBK_00889 and HAOEBK_01010 and HAOEBK_04521) or (HAOEBK_04580 and HAOEBK_04581 and HAOEBK_04582 and HAOEBK_04583)

116. Taurine transport via ABC system, EC 3.6.3.36
   ATP [cytosol] + H2O [cytosol] + Taurine [extracellular space] → ADP [cytosol] + H+ [cytosol] + Phosphate [cytosol] + Taurine [cytosol]
   Genes: HAOEBK_01219 or HAOEBK_01508 or HAOEBK_01683 or (HAOEBK_01683 and HAOEBK_01684) or (HAOEBK_01685 and HAOEBK_04935)

117. Thiamine transport via ABC system
   ATP [cytosol] + H2O [cytosol] + Thiamin [extracellular space] → ADP [cytosol] + H+ [cytosol] + Phosphate [cytosol] + Thiamin [cytosol]
   Genes: HAOEBK_02886

118. Trehalose  transport via ABC system
   ATP [cytosol] + H2O [cytosol] + Trehalose [extracellular space] → ADP [cytosol] + H+ [cytosol] + Phosphate [cytosol] + Trehalose [cytosol]
   Genes: HAOEBK_06223 or (HAOEBK_01003 and HAOEBK_01004 and HAOEBK_01090)

119. Trehalose transport via PEP:Pyr PTS, EC 2.7.1.69
   Phosphoenolpyruvate [cytosol] + Trehalose [extracellular space] → Pyruvate [cytosol] + Alpha,alpha'-Trehalose 6-phosphate [cytosol]
   Genes: HAOEBK_05418 or (HAOEBK_05418 and HAOEBK_05907)

120. Thiosulfate transport via ABC system, EC 3.6.3.25
   ATP [cytosol] + H2O [cytosol] + Thiosulfate [extracellular space] → ADP [cytosol] + H+ [cytosol] + Phosphate [cytosol] + Thiosulfate [cytosol]
   Genes: HAOEBK_02976 or (HAOEBK_02976 and HAOEBK_02980) or (HAOEBK_00889 and HAOEBK_01010 and HAOEBK_04521)

121. Tetracyline/H+ Antiport
   H+ [extracellular space] + Tetracycline [cytosol] → H+ [cytosol] + Tetracycline [extracellular space]
   Genes: HAOEBK_05660

122. Uracil transport in via proton symport
   H+ [extracellular space] + Uracil [extracellular space] → H+ [cytosol] + Uracil [cytosol]
   Genes: HAOEBK_00467

123. L-valine transport via ABC system
   ATP [cytosol] + H2O [cytosol] + L-Valine [extracellular space] → ADP [cytosol] + H+ [cytosol] + Phosphate [cytosol] + L-Valine [cytosol]
   Genes: HAOEBK_01121 or HAOEBK_01670 or HAOEBK_05290 or (HAOEBK_00370 and HAOEBK_00371 and HAOEBK_01748 and HAOEBK_04961 and HAOEBK_04962)

124. L valine reversible transport via proton symport
   H+ [extracellular space] + L-Valine [extracellular space] → H+ [cytosol] + L-Valine [cytosol]
   Genes: HAOEBK_00687

125. Xanthine transport in via proton symport
   H+ [extracellular space] + Xanthine [extracellular space] → H+ [cytosol] + Xanthine [cytosol]
   Genes: HAOEBK_01886 or HAOEBK_03303

126. D-xylose transport via ABC system
   ATP [cytosol] + H2O [cytosol] + D-Xylose [extracellular space] → ADP [cytosol] + H+ [cytosol] + Phosphate [cytosol] + D-Xylose [cytosol]
   Genes: (HAOEBK_00124 and HAOEBK_02509 and HAOEBK_05888) or (HAOEBK_00197 and HAOEBK_01584 and HAOEBK_01585 and HAOEBK_01586)

127. D-xylose transport in via proton symport
   H+ [extracellular space] + D-Xylose [extracellular space] → H+ [cytosol] + D-Xylose [cytosol]
   Genes: HAOEBK_00321 or HAOEBK_03951

128. Zinc transport via ABC system, EC 3.6.3.5
   ATP [cytosol] + H2O [cytosol] + Zinc [extracellular space] → ADP [cytosol] + H+ [cytosol] + Phosphate [cytosol] + Zinc [cytosol]
   Genes: HAOEBK_00703 or HAOEBK_02158 or (HAOEBK_02158 and HAOEBK_06001)

129. Acetoin transport via ABC system
   R Acetoin [extracellular space] + ATP [cytosol] + H2O [cytosol] → R Acetoin [cytosol] + ADP [cytosol] + H+ [cytosol] + Phosphate [cytosol]
   Genes: HAOEBK_03493 or (HAOEBK_03492 and HAOEBK_05655)

130. Acetoin efflux  via ABC system
   R Acetoin [cytosol] + ATP [cytosol] + H2O [cytosol] → R Acetoin [extracellular space] + ADP [cytosol] + H+ [cytosol] + Phosphate [cytosol]
   Genes: HAOEBK_03492 and HAOEBK_05655

131. Copper transport via ABC system, EC 3.6.3.4
   ATP [cytosol] + Copper [extracellular space] + H2O [cytosol] → ADP [cytosol] + Copper [cytosol] + H+ [cytosol] + Phosphate [cytosol]
   Genes: HAOEBK_04222

132. Copper export via ATPase, EC 3.6.3.4
   ATP [cytosol] + Copper [cytosol] + H2O [cytosol] → ADP [cytosol] + Copper [extracellular space] + H+ [cytosol] + Phosphate [cytosol]
   Genes: HAOEBK_04222

133. Nitrite transport in via proton symport, reversible
   H+ [extracellular space] + Nitrite [extracellular space] → H+ [cytosol] + Nitrite [cytosol]
   Genes: HAOEBK_05651

134. Nitrate transport in via nitrite antiport
   Nitrite [cytosol] + Nitrate [extracellular space] → Nitrite [extracellular space] + Nitrate [cytosol]
   Genes: HAOEBK_05651

135. D-ribose transport via ABC system, EC 3.6.3.17
   ATP [cytosol] + H2O [cytosol] + D-Ribose [extracellular space] → ADP [cytosol] + H+ [cytosol] + Phosphate [cytosol] + D-Ribose [cytosol]
   Genes: (HAOEBK_00321 and HAOEBK_04430) or (HAOEBK_01037 and HAOEBK_04867) or (HAOEBK_01046 and HAOEBK_01720) or (HAOEBK_00123 and HAOEBK_01044 and HAOEBK_01046) or (HAOEBK_00318 and HAOEBK_00321 and HAOEBK_01661) or (HAOEBK_01458 and HAOEBK_01459 and HAOEBK_04867) or (HAOEBK_04867 and HAOEBK_05208 and HAOEBK_05368) or (HAOEBK_01003 and HAOEBK_01004 and HAOEBK_01090 and HAOEBK_05467) or (HAOEBK_01038 and HAOEBK_01459 and HAOEBK_01460 and HAOEBK_05885)

136. D ribose transport out via ABC system
   ATP [cytosol] + H2O [cytosol] + D-Ribose [cytosol] → ADP [cytosol] + H+ [cytosol] + Phosphate [cytosol] + D-Ribose [extracellular space]
   Genes: HAOEBK_01038 and HAOEBK_01459 and HAOEBK_01460 and HAOEBK_05885

Boundary reactions, extracellular space, both ways: 4-Hydroxy-benzyl alcohol; 1-deoxy-D-xylulose; Phenol palmitic acid.